Serinicoccus-marinus (paromita98/RECONSTRUCTION-OF-GENOME-SCALE-METABOLIC-MODEL): acrylate degradation
Organism: Serinicoccus marinus
10 reactions and 1 gene.

reaction | equation | compartment | EC | gene rule | PMID
rxn02181_c0: 3-Hydroxypropionyl-CoA hydro-lyase | 3-Hydroxypropanoyl-CoA <-> H2O + Acrylyl-CoA | cytosol | 4.2.1.17 | - | -
rxn02260_c0: rxn02260 | H2O + 3-Hydroxypropanoyl-CoA -> 2 H+ + CoA + Hydracrylic acid | cytosol | 3.1.2.4 | NZ_CP043808_1_187902_186829 | -
rxn01174_c0: 3-hydroxypropanoate:NAD+ oxidoreductase | NAD + Hydracrylic acid <-> H+ + NADH + 3-Oxopropanoate | cytosol | 1.1.1.59 | - | -
rxn00501_c0: 3-Oxopropanoate:NAD+ oxidoreductase (decarboxylating, CoA-acetylating) | NAD + CoA + 3-Oxopropanoate -> CO2 + NADH + Acetyl-CoA | cytosol | 1.2.1.18 | - | -
rxn00502_c0: 3-Oxopropanoate:NADP+ oxidoreductase (decarboxylating, CoA-acetylating) | NADP + CoA + 3-Oxopropanoate -> CO2 + NADPH + Acetyl-CoA | cytosol | 1.2.1.18 | - | -
rxn00532_c0: 3-oxopropanoate:NADP+ oxidoreductase (CoA-malonylating) | NADP + CoA + 3-Oxopropanoate <-> H+ + NADPH + Malonyl-CoA | cytosol | 1.2.1.18 | - | -
rxn02261_c0: rxn02261 | H2O + 3-Hydroxypropanoyl-CoA -> 2 H+ + CoA + Hydracrylic acid | cytosol | 3.1.2.4 | NZ_CP043808_1_187902_186829 | -
rxn02406_c0: 3-Hydroxy-2-methylpropanoyl-CoA hydrolase | H2O + 3-Hydroxyisobutyryl-CoA -> 2 H+ + CoA + 3-Hydroxyisobutyrate | cytosol | 3.1.2.4 | NZ_CP043808_1_187902_186829 | -
rxn03433_c0: (S)-3-Hydroxyisobutyryl-CoA hydrolase | H2O + (S)-3-Hydroxyisobutyryl-CoA -> H+ + CoA + 3-Hydroxyisobutyrate | cytosol | 3.1.2.4 | NZ_CP043808_1_187902_186829 | -
rxn15401_c0: 3-Hydroxy-2-methylpropanoyl-CoA hydrolase | H2O + 3-Hydroxyisobutyryl-CoA -> 2 H+ + CoA + (2R)-3-hydroxy-2-methylpropanoate | cytosol | 3.1.2.4 | NZ_CP043808_1_187902_186829 | -